One subsystem of AGORA2 Bacteroides fragilis HMW 615, a genome-scale metabolic model of Bacteroides fragilis HMW 615, version 2.01: 22 reactions and 78 genes.

reaction | equation | compartment | EC | gene rule | PMID
Hexosaminidase | N,N-diacetylchitobiose + H2O ⇌ 2 N-acetyl-D-glucosamine | cytosol | 3.2.1.52 | HMPREF1204_RS02565 or HMPREF1204_RS11825 or WP_005814993.1 or HMPREF1204_RS11875 or HMPREF1204_RS04310 or HMPREF1204_RS01395 or HMPREF1204_RS11840 or HMPREF1204_RS18300 or HMPREF1204_RS20280 or WP_005817743.1 or HMPREF1204_RS18995 or WP_005813710.1 or HMPREF1204_RS04320 or WP_005813062.1 or WP_005814979.1 or HMPREF1204_RS17490 or HMPREF1204_RS18305 or HMPREF1204_RS04340 | -
N-Acetylglucosamine 2-Epimerase | N-acetyl-D-glucosamine ⇌ N-acetyl-D-mannosamine | cytosol | 5.1.3.8 | WP_005786613.1 or HMPREF1204_RS04470 or HMPREF1204_RS19440 | -
N-acetylneuraminate synthase | N-acetyl-D-mannosamine + H2O + Phosphoenolpyruvate → N-acetylneuraminate + phosphate | cytosol | 2.5.1.56, 4.1.3.19 | HMPREF1204_RS03290 | -
N-Acetylneuraminate lyase | N-acetylneuraminate → N-acetyl-D-mannosamine + Pyruvate | cytosol | 4.1.3.3 | (HMPREF1204_RS02035 or HMPREF1204_RS04475 or WP_005808627.1 or WP_005786611.1) or (HMPREF1204_RS02035 or WP_005808627.1 or WP_005786611.1 or HMPREF1204_RS04475) | -
N-Acetyl-D-Mannosamine Kinase | N-acetyl-D-mannosamine + ATP → N-acetyl-D-mannosamine 6-phosphate(2-) + ADP + H+ | cytosol | 2.7.1.60 | - | -
N-acetylmannosamine 6-phosphate epimerase | N-acetyl-D-mannosamine 6-phosphate(2-) ⇌ N-acetyl-D-glucosamine 6-phosphate(2-) | cytosol | 5.1.3.9 | - | -
N-Acetylglucosamine-6-Phosphate Deacetylase | N-acetyl-D-glucosamine 6-phosphate(2-) + H2O → Acetate + D-Glucosamine 6-phosphate | cytosol | 3.5.1.25 | HMPREF1204_RS11185 or HMPREF1204_RS10280 or WP_005788940.1 or WP_005788533.1 | -
Glucosamine-6-Phosphate Deaminase | D-Glucosamine 6-phosphate + H2O → D-Fructose 6-phosphate + Ammonium | cytosol | 3.5.99.6 | WP_005775719.1 or HMPREF1204_RS11190 or WP_005788942.1 or HMPREF1204_RS20050 | -
Glutamine-Fructose-6-Phosphate Transaminase | D-Fructose 6-phosphate + L-glutamine → D-Glucosamine 6-phosphate + L-glutamate | cytosol | 2.6.1.16 | 1073387.4.2546.peg or 1073387.4.3164.peg | -
UDP-N-acetyl-D-glucosamine 2-epimerase (Hydrolysis) | H2O + UDP-N-acetyl-alpha-D-glucosamine(2-) ⇌ N-acetyl-D-mannosamine + H+ + UDP | cytosol | 3.2.1.183, 5.1.3.14, 5.1.3.7 | WP_005786937.1 or WP_032497326.1 or HMPREF1204_RS02145 or WP_005791919.1 or WP_005817161.1 or HMPREF1204_RS19320 or WP_032534680.1 or HMPREF1204_RS00390 or HMPREF1204_RS03310 or HMPREF1204_RS03890 or WP_032496387.1 or HMPREF1204_RS15705 | -
CMP Sialic Acid Synthase | N-acetylneuraminate + CTP → CMP-N-acetyl-beta-neuraminate(2-) + Diphosphate | cytosol | 2.7.7.43 | HMPREF1204_RS04335 or HMPREF1204_RS14135 or HMPREF1204_RS03270 | -
N-Acetyl-D-glucosamine amidohydrolase | N-acetyl-D-glucosamine + H2O → Acetate + D-Glucosamine | cytosol | - | HMPREF1204_RS19680 | -
Hexokinase (D-Glucosamine:ATP) | ATP + D-Glucosamine → ADP + D-Glucosamine 6-phosphate + H+ | cytosol | 2.7.1.1, 2.7.1.8 | - | -
CDPglucose 4,6-hydro-lyase | CDPglucose → CDP-4-dehydro-6-deoxy-D-glucose + H2O | cytosol | 4.2.1.45 | HMPREF1204_RS05505 or (WP_005814373.1 or HMPREF1204_RS14390) | -
UDPglucosamine 4-epimerase | UDP-glucosamine ⇌ UDP-galactosamine | cytosol | - | HMPREF1204_RS19300 or WP_005788767.1 or HMPREF1204_RS09485 or HMPREF1204_RS20615 or HMPREF1204_RS03875 or HMPREF1204_RS02105 or WP_005817159.1 or WP_005788150.1 or HMPREF1204_RS05435 or HMPREF1204_RS09590 | -
UDP-N-Acetylglucosamine Diphosphorylase | N-Acetyl-D-glucosamine 1-phosphate + H+ + UTP → Diphosphate + UDP-N-acetyl-alpha-D-glucosamine(2-) | cytosol | 2.7.7.23 | 1073387.4.2519_5_4.peg | -
UDP-N-acetylglucosamine 2-epimerase | UDP-N-acetyl-alpha-D-glucosamine(2-) ⇌ UDP-N-acetyl-D-mannosamine | cytosol | 5.1.3.14 | WP_005791919.1 or WP_032497326.1 or HMPREF1204_RS02145 or WP_005817161.1 or WP_005786937.1 or HMPREF1204_RS03890 or HMPREF1204_RS15705 or WP_032496387.1 or HMPREF1204_RS19320 or WP_032534680.1 or HMPREF1204_RS00390 or HMPREF1204_RS03310 | -
beta-1,4-N-acetylmannosaminyltransferase | UDP-N-acetyl-D-mannosamine + Undecaprenyl diphospho N-acetyl-glucosamine ⇌ N-Acetyl-beta-D-mannosaminyl-1,4-N-acetyl-D- glucosaminyldiphosphoundecaprenol + H+ + UDP | cytosol | 2.4.1.187 | HMPREF1204_RS10550 | -
UDP-N-acetyl-D-mannosamine oxidoreductase | H2O + 2 NAD+ + UDP-N-acetyl-D-mannosamine → 3 H+ + 2 NADH + UDP-N-acetyl-D-mannosaminouronate | cytosol | 1.1.1.336 | WP_005817590.1 or HMPREF1204_RS15710 or HMPREF1204_RS02140 or WP_005791918.1 or HMPREF1204_RS20590 | -
UDP-N-Acetylglucosamine 4-Epimerase | UDP-N-acetyl-alpha-D-glucosamine(2-) ⇌ UDP-N-acetyl-D-galactosamine(2-) | cytosol | 5.1.3.7 | WP_005788767.1 or HMPREF1204_RS19300 or HMPREF1204_RS05435 or HMPREF1204_RS09590 or WP_005817159.1 or WP_005788150.1 or HMPREF1204_RS02105 or HMPREF1204_RS03875 or HMPREF1204_RS20615 or HMPREF1204_RS09485 | -
UDP-N-acetylglucosamine acyltransferase | (R)-3-Hydroxytetradecanoyl-[acyl-carrier protein] + UDP-N-acetyl-alpha-D-glucosamine(2-) ⇌ acyl carrier protein + UDP-3-O-(3-hydroxytetradecanoyl)-N-acetylglucosamine | cytosol | 2.3.1.129 | WP_005785118.1 or HMPREF1204_RS16710 or HMPREF1204_RS19675 or WP_005783787.1 | -
UDP-N-acetylglucosamine 1-carboxyvinyltransferase (EC 2.5.1.7) | Phosphoenolpyruvate + UDP-N-acetyl-alpha-D-glucosamine(2-) ⇌ phosphate + UDP-N-acetyl-3-O-(1-carboxyvinyl)-D-glucosamine | cytosol | 2.5.1.7 | HMPREF1204_RS03130 or WP_005790583.1 | -

Genes: WP_005786613.1, HMPREF1204_RS04470, HMPREF1204_RS19440, HMPREF1204_RS19680, HMPREF1204_RS03290, HMPREF1204_RS02035, HMPREF1204_RS04475, WP_005808627.1, WP_005786611.1, HMPREF1204_RS11185, HMPREF1204_RS10280, WP_005788940.1, WP_005788533.1, HMPREF1204_RS02565, HMPREF1204_RS11825, WP_005814993.1, HMPREF1204_RS11875, HMPREF1204_RS04310, HMPREF1204_RS01395, HMPREF1204_RS11840, HMPREF1204_RS18300, HMPREF1204_RS20280, WP_005817743.1, HMPREF1204_RS18995, WP_005813710.1, HMPREF1204_RS04320, WP_005813062.1, WP_005814979.1, HMPREF1204_RS17490, HMPREF1204_RS18305, HMPREF1204_RS04340, HMPREF1204_RS05505, WP_005814373.1, HMPREF1204_RS14390, HMPREF1204_RS04335, HMPREF1204_RS14135, HMPREF1204_RS03270, HMPREF1204_RS19300, WP_005788767.1, HMPREF1204_RS09485, HMPREF1204_RS20615, HMPREF1204_RS03875, HMPREF1204_RS02105, WP_005817159.1, WP_005788150.1, HMPREF1204_RS05435, HMPREF1204_RS09590, WP_005775719.1, HMPREF1204_RS11190, WP_005788942.1, HMPREF1204_RS20050, 1073387.4.2546.peg, 1073387.4.3164.peg, HMPREF1204_RS10550, WP_005817590.1, HMPREF1204_RS15710, HMPREF1204_RS02140, WP_005791918.1, HMPREF1204_RS20590, WP_005791919.1, WP_032497326.1, HMPREF1204_RS02145, WP_005817161.1, WP_005786937.1, HMPREF1204_RS03890, HMPREF1204_RS15705, WP_032496387.1, HMPREF1204_RS19320, WP_032534680.1, HMPREF1204_RS00390, HMPREF1204_RS03310, WP_005785118.1, HMPREF1204_RS16710, HMPREF1204_RS19675, WP_005783787.1, HMPREF1204_RS03130, WP_005790583.1, 1073387.4.2519_5_4.peg

Subsystem: Aminosugar metabolism